One subsystem of Path2Models BMID000000142555, a genome-scale metabolic model of Helicobacter pylori PeCan18: 2 reactions and 1 gene.
The model assigns no subsystems; reactions are grouped by the KEGG pathway of their KEGG reaction, so a group may be only a fragment of its pathway. Arrows are two-way because the pipeline did not curate directions.

- H(+) + H2O + 2-phenylacetamide <=> H(+) + NH4(+) + phenylacetate in the intracellular. 2-phenylacetamide amidohydrolase (EC 3.5.1.4), encoded by HPPC18_01480. KEGG R02540.
- H2O + acrylamide <=> acrylate + NH4(+) in the intracellular. R05551 (EC 3.5.1.4, 3.5.1.49), encoded by HPPC18_01480. KEGG R05551.

Subsystem: Styrene degradation